Nicotinate and nicotinamide metabolism in Aspergillus flavus
Subsystem of Aspergillus_flavus_NRRL_21882_GCA_002443195.2-O--171.26115694713243 (zoey-rw/soil_microbe_GEMs), a genome-scale metabolic model of Aspergillus flavus. It holds 3 reactions and 2 genes.
The model file names no subsystems; reactions are grouped by the subsystem or pathway that their identifiers have in BiGG, VMH, KEGG or MetaCyc, so a group may be only a fragment of its pathway.

- hydrogenphosphate + N-ribosylnicotinamide <-> H+ + nicotinamide + alpha-D-ribose 1-phosphate(2-) in the cytosol. N-Ribosylnicotinamide:orthophosphate ribosyltransferase (2.4.2.1), encoded by RAQ49834.1.
- H+ + nicotinate + alpha-D-ribose 1-phosphate(2-) <-> D-ribosylnicotinate + hydrogenphosphate in the cytosol. Nicotinate D-ribonucleoside:orthophosphate ribosyltransferase (2.4.2.1), encoded by RAQ49834.1.
- water + D-ribosylnicotinate <-> H+ + nicotinate + D-ribose in the cytosol. nicotinate D-ribonucleoside ribohydrolase (3.2.2.3), encoded by RAQ50785.1.